One subsystem of blankName (saracardoso/Metabolic_Models), a genome-scale metabolic model of Homo sapiens: 30 reactions and 6 genes.

- acetyl-[ACP] + H+ + malonyl-[ACP] -> [ACP] + acetoacetyl-[ACP] + CO2 in the cytosol. MAR02152 (EC 2.3.1.85, 2.3.1.179), encoded by OXSM or FASN. PMID 11750882, 4452359, 6137188, 7567999, 7834997, 8962082.
- acetoacetyl-[ACP] + H+ + NADPH -> (R)-3-hydroxybutanoyl-[ACP] + NADP+ in the cytosol. MAR02153 (EC 2.3.1.85, 2.3.1.86, 1.1.1.100), encoded by FASN. PMID 11750882, 4452359, 6137188, 7567999, 7834997, 8962082.
- (R)-3-hydroxybutanoyl-[ACP] -> but-2-enoyl-[ACP] + H2O in the cytosol. MAR02154 (EC 2.3.1.85, 4.2.1.59), encoded by FASN. PMID 6137188, 8962082.
- but-2-enoyl-[ACP] + H+ + NADPH -> butyryl-[ACP] + NADP+ in the cytosol. MAR02155 (EC 2.1.3.85, 1.3.1.39), encoded by PECR or MECR or FASN.
- butyryl-[ACP] + H+ + malonyl-[ACP] -> [ACP] + 3-oxohexanoyl-[ACP] + CO2 in the cytosol. MAR02156 (EC 2.3.1.85, 2.3.1.41, 2.3.1.179), encoded by OXSM or FASN. PMID 11750882, 4452359, 6137188, 7567999, 7834997, 8962082.
- 3-oxohexanoyl-[ACP] + H+ + NADPH -> D-3-hydroxyhexanoyl-[ACP] + NADP+ in the cytosol. MAR02157 (EC 2.3.1.85, 2.3.1.86, 1.1.1.100), encoded by FASN. PMID 11750882, 4452359, 6137188, 7567999, 7834997, 8962082.
- D-3-hydroxyhexanoyl-[ACP] -> (2E)-hexenoyl-[ACP] + H2O in the cytosol. MAR02158 (EC 2.3.1.85, 4.2.1.59), encoded by FASN. PMID 7567999.
- (2E)-hexenoyl-[ACP] + H+ + NADPH -> hexanoyl-[ACP] + NADP+ in the cytosol. MAR02159 (EC 2.3.1.85, 1.3.1.39), encoded by FASN. PMID 7567999.
- H+ + hexanoyl-[ACP] + malonyl-[ACP] -> [ACP] + 3-oxooctanoyl-[ACP] + CO2 in the cytosol. MAR02160 (EC 2.3.1.85, 2.3.1.41, 2.3.1.179), encoded by OXSM or FASN. PMID 11750882, 4452359, 6137188, 7567999, 7834997, 8962082.
- 3-oxooctanoyl-[ACP] + H+ + NADPH -> (R)-3-hydroxyoctanoyl-[ACP] + NADP+ in the cytosol. MAR02161 (EC 2.3.1.85, 2.3.1.86, 1.1.1.100), encoded by FASN. PMID 11750882, 4452359, 6137188, 7567999, 7834997, 8962082.
- (R)-3-hydroxyoctanoyl-[ACP] -> (2E)-octenoyl-[ACP] + H2O in the cytosol. MAR02162 (EC 2.3.1.85, 4.2.1.59), encoded by FASN. PMID 7567999.
- (2E)-octenoyl-[ACP] + H+ + NADPH -> NADP+ + octanoyl-[ACP] in the cytosol. MAR02163 (EC 2.3.1.85, 1.3.1.39), encoded by FASN. PMID 7567999.
- H+ + malonyl-[ACP] + octanoyl-[ACP] -> [ACP] + 3-oxodecanoyl-[ACP] + CO2 in the cytosol. MAR02164 (EC 2.3.1.85, 2.3.1.41, 2.3.1.179), encoded by OXSM or FASN. PMID 11750882, 4452359, 6137188, 7567999, 7834997, 8962082.
- 3-oxodecanoyl-[ACP] + H+ + NADPH -> (R)-3-hydroxydecanoyl-[ACP] + NADP+ in the cytosol. MAR02165 (EC 2.3.1.85, 2.3.1.86, 1.1.1.100), encoded by FASN. PMID 11750882, 4452359, 6137188, 7567999, 7834997, 8962082.
- (R)-3-hydroxydecanoyl-[ACP] -> (2E)-decenoyl-[ACP] + H2O in the cytosol. MAR02166 (EC 2.3.1.85, 4.2.1.59), encoded by FASN. PMID 7567999.
- (2E)-decenoyl-[ACP] + H+ + NADPH -> decanoyl-[ACP] + NADP+ in the cytosol. MAR02167 (EC 2.3.1.85, 1.3.1.39), encoded by FASN. PMID 7567999.
- decanoyl-[ACP] + H+ + malonyl-[ACP] -> [ACP] + 3-oxododecanoyl-[ACP] + CO2 in the cytosol. MAR02168 (EC 2.3.1.85, 2.3.1.41, 2.3.1.179), encoded by OXSM or FASN. PMID 11750882, 4452359, 6137188, 7567999, 7834997, 8962082.
- 3-oxododecanoyl-[ACP] + H+ + NADPH -> D-3-hydroxydodecanoyl-[ACP] + NADP+ in the cytosol. MAR02169 (EC 2.3.1.85, 2.3.1.86, 1.1.1.100), encoded by FASN. PMID 11750882, 4452359, 6137188, 7567999, 7834997, 8962082.
- D-3-hydroxydodecanoyl-[ACP] -> (2E)-dodecenoyl-[ACP] + H2O in the cytosol. MAR02170 (EC 2.3.1.85, 4.2.1.59), encoded by FASN. PMID 7567999.
- (2E)-dodecenoyl-[ACP] + H+ + NADPH -> dodecanoyl-[ACP] + NADP+ in the cytosol. MAR02171 (EC 2.3.1.85, 1.3.1.39), encoded by FASN. PMID 7567999.
- dodecanoyl-[ACP] + H+ + malonyl-[ACP] -> [ACP] + 3-oxotetradecanoyl-[ACP] + CO2 in the cytosol. MAR02173 (EC 2.3.1.85, 2.3.1.41, 2.3.1.179), encoded by OXSM or FASN. PMID 11750882, 4452359, 6137188, 7567999, 7834997, 8962082.
- 3-oxotetradecanoyl-[ACP] + H+ + NADPH -> HMA + NADP+ in the cytosol. MAR02174 (EC 2.3.1.85, 2.3.1.86, 1.1.1.100), encoded by FASN. PMID 11750882, 4452359, 6137188, 7567999, 7834997, 8962082.
- HMA -> (2E)-tetradecenoyl-[ACP] + H2O in the cytosol. MAR02175 (EC 2.3.1.85, 4.2.1.59), encoded by FASN. PMID 7567999.
- (2E)-tetradecenoyl-[ACP] + H+ + NADPH -> NADP+ + tetradecanoyl-[ACP] in the cytosol. MAR02176 (EC 2.3.1.85, 1.3.1.39), encoded by FASN. PMID 7567999.
- H+ + malonyl-[ACP] + tetradecanoyl-[ACP] -> [ACP] + 3-oxohexadecanoyl-[ACP] + CO2 in the cytosol. MAR02178 (EC 2.3.1.85, 2.3.1.41, 2.3.1.179), encoded by OXSM or FASN. PMID 11750882, 4452359, 6137188, 7567999, 7834997, 8962082.
- 3-oxohexadecanoyl-[ACP] + H+ + NADPH -> (R)-3-hydroxypalmitoyl-[ACP] + NADP+ in the cytosol. MAR02179 (EC 2.3.1.85, 2.3.1.86, 1.1.1.100), encoded by FASN. PMID 11750882, 4452359, 6137188, 7567999, 7834997, 8962082.
- (R)-3-hydroxypalmitoyl-[ACP] -> (2E)-hexadecenoyl-[ACP] + H2O in the cytosol. MAR02180 (EC 2.3.1.85, 4.2.1.59), encoded by FASN. PMID 7567999.
- (2E)-hexadecenoyl-[ACP] + H+ + NADPH -> hexadecanoyl-[ACP] + NADP+ in the cytosol. MAR02181 (EC 2.3.1.85, 1.3.1.39), encoded by FASN. PMID 7567999.
- acetyl-CoA + ATP + HCO3- -> ADP + H+ + malonyl-CoA + Pi in the cytosol. MAR04156 (EC 6.4.1.2), encoded by ACACB or ACACA. PMID 7732023, 16854592, 18455495, 10677481, 16721829, 17126822, 235695, 24055, 6116153, 6116159, 6116163, 6138355, 7732023, 9099716.
- acetyl-CoA + ATP + HCO3- -> ADP + H+ + malonyl-CoA + Pi in the mitochondria. MAR04295 (EC 6.4.1.2), encoded by ACACB. PMID 10677481, 16721829, 17126822, 235695, 24055, 6116153, 6116159, 6116163, 6138355, 7732023, 9099716.

Genes: OXSM, FASN, PECR, MECR, ACACB, ACACA

Subsystem: Fatty acid biosynthesis (even-chain)